Cardiolipin Biosynthesis CL(16:0/i-18:0/24:0/i-24:0) (SMP0639823)

Organism: Rattus norvegicus
Category: Metabolite Pathway / Metabolic
Propagated by homology from SMP0208976

Description
Cardiolipin (CL) is an important component of the inner mitochondrial membrane where it constitutes about 20% of the total lipid composition. It is essential for the optimal function of numerous enzymes that are involved in mitochondrial energy metabolism (Wikipedia). Cardiolipin biosynthesis occurs mainly in the mitochondria, but there also exists an alternative synthesis route for CDP-diacylglycerol that takes place in the endoplasmic reticulum. This second route may supplement this pathway. All membrane-localized enzymes are coloured dark green in the image. First, dihydroxyacetone phosphate (or glycerone phosphate) from glycolysis is used by the cytosolic enzyme glycerol-3-phosphate dehydrogenase [NAD(+)] to synthesize sn-glycerol 3-phosphate. Second, the mitochondrial outer membrane enzyme glycerol-3-phosphate acyltransferase esterifies an acyl-group to the sn-1 position of sn-glycerol 3-phosphate to form 1-acyl-sn-glycerol 3-phosphate (lysophosphatidic acid or LPA). Third, the enzyme 1-acyl-sn-glycerol-3-phosphate acyltransferase converts LPA into phosphatidic acid (PA or 1,2-diacyl-sn-glycerol 3-phosphate) by esterifying an acyl-group to the sn-2 position of the glycerol backbone. PA is then transferred to the inner mitochondrial membrane to continue cardiolipin synthesis. Fourth, magnesium-dependent phosphatidate cytidylyltransferase catalyzes the conversion of PA into CDP-diacylglycerol. Fifth, CDP-diacylglycerol--glycerol-3-phosphate 3-phosphatidyltransferase synthesizes phosphatidylglycerophosphate (PGP). Sixth, phosphatidylglycerophosphatase and protein-tyrosine phosphatase dephosphorylates PGP to form phosphatidylglycerol (PG). Last, cardiolipin synthase catalyzes the synthesis of cardiolipin by transferring a phosphatidyl group from a second CDP-diacylglycerol to PG. It requires a divalent metal cation cofactor.

References
PMID 15057822, PMID 22673903, PMID 15489334, PMID 15632090